One subsystem of AGORA2 Salmonella enterica subsp enterica serovar Newport str CVM 4176, a genome-scale metabolic model of Salmonella enterica subsp enterica serovar Newport str CVM 4176, version 2.01: 12 reactions and 12 genes.

reaction | equation | compartment | EC | gene rule | PMID
D-2,3-Dikety 4-deoxy-epi-inisitol dehydratase | D-2,3-Diketo 4-deoxy-epi-inositol + H2O => 5-Deoxy glucuronic acid + H+ | cytosol | 3.7.1.22 | SEEN176_RS37240 | -
1-Phosphatidyl-1D-Myo-Inositol-3, 4-Bisphosphate 4-Phosphohydrolase | H2O + 1-phosphatidyl-1D-myo-inositol 3,4-bisphosphate(5-) => 1-phosphatidyl-1D-myo-inositol 3-phosphate(3-) + phosphate | cytosol | 3.1.3.66 | SEEN176_RS27450 | -
Phosphatidylinositol-3, 4, 5-Trisphosphate 3-Phosphatase | H2O + 1-phosphatidyl-1D-myo-inositol 3,4-bisphosphate(5-) => 1-phosphatidyl-1D-myo-inositol 4-phosphate(3-) + phosphate | cytosol | 3.1.3.67 | WP_000106854.1 | -
ATP:1-phosphatidyl-1D-myo-inositol-4-phosphate 5-phosphotransferase | ATP + 1-phosphatidyl-1D-myo-inositol 4-phosphate(3-) <=> ADP + H+ + phosphatidylinositol 4,5-bisphosphate | cytosol | - | WP_000818621.1 | -
Phosphatidylinositol-3,4,5-trisphosphate 3-phosphohydrolase | H2O + 1-phosphatidyl-1D-myo-inositol 3,4,5-trisphosphate(7-) <=> phosphatidylinositol 4,5-bisphosphate + phosphate | cytosol | - | WP_000948794.1 | -
Inositol-1, 3-Bisphosphate 3-Phosphatase | H2O + 1D-myo-Inositol 1,3-bisphosphate => 1D-myo-inositol 1-phosphate(2-) + phosphate | cytosol | 3.1.3.64 | WP_000106854.1 | -
Myo-Inositol 1-Phosphatase | H2O + 1D-myo-inositol 1-phosphate(2-) => myo-inositol + phosphate | cytosol | 3.1.3.25 | SEEN176_RS34480 | -
Inositol-1, 4, 5-Trisphosphate 3-Kinase | ATP + 1D-myo-inositol 1,4,5-trisphosphate(6-) => ADP + H+ + 1D-myo-inositol 1,3,4,5-tetrakisphosphate(8-) | cytosol | - | SEEN176_RS40550 or WP_000561677.1 | -
Inositol-3, 4-Bisphosphate 4-Phosphatase | H2O + 1D-myo-Inositol 3,4-bisphosphate => 1D-myo-inositol 3-phosphate(2-) + phosphate | cytosol | 3.1.3.66 | SEEN176_RS27450 | -
Myo-Inositol 3-Phosphatase | H2O + 1D-myo-inositol 3-phosphate(2-) => myo-inositol + phosphate | cytosol | 3.1.3.25 | SEEN176_RS34480 | -
Myo-Inositol 4-Phosphatase | H2O + 1D-myo-inositol 4-phosphate(2-) => myo-inositol + phosphate | cytosol | 3.1.3.25 | SEEN176_RS34480 | -
myo-Inositol-hexakisphosphate 6-phosphohydrolase | H2O + myo-inositol hexakisphosphate(12-) <=> myo-inositol 1,3,4,5,6-pentakisphosphate(10-) + phosphate | cytosol | - | WP_001132983.1 or SEEN176_RS38055 or SEEN176_RS50235 or SEEN176_RS45700 | -

Genes: SEEN176_RS37240, SEEN176_RS27450, WP_000106854.1, SEEN176_RS40550, WP_000561677.1, SEEN176_RS34480, WP_001132983.1, SEEN176_RS38055, SEEN176_RS50235, SEEN176_RS45700, WP_000948794.1, WP_000818621.1

Subsystem: Inositol phosphate metabolism